One subsystem of Path2Models BMID000000140537, a genome-scale metabolic model of Tropheryma whipplei (strain TW08/27): 1 reaction and 1 gene.
The model assigns no subsystems; reactions are grouped by the KEGG pathway of their KEGG reaction, so a group may be only a fragment of its pathway. Arrows are two-way because the pipeline did not curate directions.

- Dimethylallyl diphosphate + polynucleotide <-> diphosphate(3-) + tRNA containing 6-isopentenyladenosine in the intracellular. delta2-isopentenyl-diphosphate:tRNA isopentenyltransferase (EC 2.5.1.75, 2.5.1.8), encoded by miaA [TW626]. KEGG R01122.

Subsystem: Zeatin biosynthesis